Organism: Saccharomyces cerevisiae
Category: Metabolite Pathway / Metabolic

## Summary
The biosynthesis of cardiolipin (CL) begins in the endoplasmic reticulum. Glycerone phosphate interacts with an NADPH resulting in the release of NADP and glycerol 3-phosphate. Glycerol 3-phosphate reacts with glycerol-3-phosphate O-acyltransferase resulting in the release of 1-acyl-sn-glycerol 3-phosphate (lysophosphatidic acid or LysoPA). The resulting compound reacts with an acyl-CoA via lysophosphatidate acyltransferase, resulting in the release of a phosphatidic acid (PA or 1,2-diacyl-sn-glycerol 3-phosphate). Phosphatidic acid is transported to the mitochondrial outer membrane. Once in, it gets transported into the mitochondrial inner membrane. The phosphatidic acid reacts with cytidine triphosphate through a phosphatidate cytidyltransferase resulting in the release of a CDP-diacylglycerol (CDP-DG). The resulting compound reacts with a glycerol 3-phosphate through a CDP-diacylglycerol-glycerol-3-phosphate 3-phosphatidyltransferase resulting in the release of cytidine monophosphate and phosphatidylglycerophosphate (PGP). PGP reacts with phosphatidylglycerophosphatase GEP4 resulting in the release of phosphatidylglycerol (PG). PG reacts with a CDP-DG through a cardiolipin synthase resulting in the release of CL and cytidine monophosphate. Cardiolipin remodelling begins with the removal of an acyl chain to form 1-monolysocardiolipin (1-MLCL) via the lipase Cld1p. This is followed by the enzyme Taz1p transferring an acyl chain from a phospholipid (e.g. phosphatidylcholine) to reform cardiolipin.

## Proteins
Glycerol-3-phosphate O-acyltransferase 2 (GPT2, P36148); Glycerol-3-phosphate O-acyltransferase 1 (SCT1, P32784); acyl-CoA:lyso-phospholipid acyltransferase (ALE1, Q08548); Probable 1-acyl-sn-glycerol-3-phosphate acyltransferase (SLC1, P33333); Lipase 4 (TGL4, P36165); Lysophosphatidic acid:oleoyl-CoA acyltransferase 1 (LOA1, Q06508); Lipase 5 (TGL5, Q12043); CDP-diacylglycerol--glycerol-3-phosphate 3-phosphatidyltransferase (PGS1, P25578); Phosphatidate cytidylyltransferase, mitochondrial (TAM41, P53230); Phosphatidylglycerophosphatase GEP4, mitochondrial (GEP4, P38812); Protein UPS1, mitochondrial (UPS1, Q05776); Mitochondrial distribution and morphology protein 34 (MDM34, P53083); Phosphatidate cytidylyltransferase (CDS1, P38221); Mitochondrial distribution and morphology protein 35 (MDM35, O60200); Maintenance of mitochondrial morphology protein 1 (MMM1, P41800); Mitochondrial distribution and morphology protein 10 (MDM10, P18409); Mitochondrial distribution and morphology protein 12 (MDM12, Q92328); Cardiolipin synthase (CMP-forming) (CRD1, Q07560); lipase Cldp1 (CENPK1137D_3078, N1P9W4); transacylase Taz1p (CENPK1137D_1833, N1NWI7)

## Metabolites
(2E)-Hexadecenoyl-CoA; 1-MLCL(0:0/16:0/16:0/16:0); 1-palmitoylglycerol 3-phosphate; 2-MLCL(16:0/16:0/16:0/0:0); CDP-DG(12:0/12:0); CDP-DG(18:1(11Z)/24:1(9Z)); CL(12:0/12:0/18:1(11Z)/24:1(9Z)); Coenzyme A; Cytidine monophosphate; Cytidine triphosphate; Glycerol 3-phosphate; Glycerone phosphate; Hydrogen Ion; NADP; NADPH; PA(12:0/12:0); PG(12:0/12:0); PGP(12:0/12:0); Palmityl-CoA; Phosphate; Pyrophosphate; Water

## Reactions
1. Hydrogen Ion + Glycerone phosphate + NADPH => NADP + Glycerol 3-phosphate
2. (2E)-Hexadecenoyl-CoA + Glycerol 3-phosphate => Coenzyme A + 1-palmitoylglycerol 3-phosphate; catalysed by Glycerol-3-phosphate O-acyltransferase (GPT2, SCT1)
3. Palmityl-CoA + 1-palmitoylglycerol 3-phosphate => Coenzyme A + PA(12:0/12:0); catalysed by oleoyl-CoA: lysophosphatidate acyltransferase (LOA1, ALE1, TGL4, SLC1, TGL5)
4. Transport: PA(12:0/12:0) [Endoplasmic Reticulum] => PA(12:0/12:0) [Mitochondrial Outer Membrane]; transporter: ERMES COMPLEX (MMM1, MDM12, MDM10, MDM34)
5. Transport: PA(12:0/12:0) [Mitochondrial Outer Membrane] => PA(12:0/12:0) [Inner Membrane]; transporter: Ups1/Mdm35p heterodimer (UPS1, MDM35)
6. Cytidine triphosphate + Hydrogen Ion + PA(12:0/12:0) => CDP-DG(12:0/12:0) + Pyrophosphate; catalysed by Phosphatidate cytidylyltransferase (CDS1, TAM41); EC 2.7.7.41
7. CDP-DG(12:0/12:0) + Glycerol 3-phosphate => Cytidine monophosphate + PGP(12:0/12:0) + Hydrogen Ion; catalysed by CDP-diacylglycerol--glycerol-3-phosphate 3-phosphatidyltransferase (PGS1); EC 2.7.8.5
8. Water + PGP(12:0/12:0) => PG(12:0/12:0) + Phosphate; catalysed by Phosphatidylglycerophosphatase GEP4, mitochondrial (GEP4); EC 3.1.3.27
9. PG(12:0/12:0) + CDP-DG(18:1(11Z)/24:1(9Z)) => Cytidine monophosphate + Hydrogen Ion + CL(12:0/12:0/18:1(11Z)/24:1(9Z)); catalysed by Cardiolipin synthase (CMP-forming) (CRD1); EC 2.7.8.41
10. CL(12:0/12:0/18:1(11Z)/24:1(9Z)) => CL(12:0/12:0/18:1(11Z)/24:1(9Z)) (the change is not specified)
11. CL(12:0/12:0/18:1(11Z)/24:1(9Z)) => 1-MLCL(0:0/16:0/16:0/16:0); catalysed by lipase Cldp1 (CENPK1137D_3078)
12. 1-MLCL(0:0/16:0/16:0/16:0) => 2-MLCL(16:0/16:0/16:0/0:0)
13. 2-MLCL(16:0/16:0/16:0/0:0) => 2-MLCL(16:0/16:0/16:0/0:0) (the change is not specified)
14. 2-MLCL(16:0/16:0/16:0/0:0) => CL(12:0/12:0/18:1(11Z)/24:1(9Z)); catalysed by transacylase Taz1p (CENPK1137D_1833)

## References
PMID 8196651, PMID 7961476, PMID 15210723, PMID 7476212, PMID 8789261, PMID 9169874, PMID 11544256, PMID 8196765, PMID 24374639, PMID 7608137, PMID 1332308, PMID 8972579, PMID 8203164

Pathway: Cardiolipin Biosynthesis CL(12:0/12:0/18:1(11Z)/24:1(9Z)) (SMP0005230, PW006028)